AGORA2 Acinetobacter baumannii AB 2007 09 110 01 7: Pyrimidine synthesis
Organism: Acinetobacter baumannii AB 2007 09 110 01 7
9 reactions and 17 genes.

reaction | equation | compartment | EC | gene rule | PMID
Carbamoyl-Phosphate Synthase (Glutamine-Hydrolysing) | 2 ATP + L-glutamine + H2O + Bicarbonate => 2 ADP + Carbamoyl phosphate + L-glutamate + 2 H+ + phosphate | cytosol | 6.3.5.5 | 1221252.3.2771_1.peg or 1221252.3.2772_4.peg | -
aspartate carbamoyltransferase | L-aspartate + Carbamoyl phosphate => N-Carbamoyl-L-aspartate + H+ + phosphate | cytosol | 2.1.3.2 | 1221252.3.2038_5.peg | -
Dihydroorotase | (S)-dihydroorotate + H2O <=> N-Carbamoyl-L-aspartate + H+ | cytosol | 3.5.2.3 | 1221252.3.1409_6.peg or 1221252.3.2037_6.peg | -
CTP Synthase (Glutamine) | ATP + L-glutamine + H2O + UTP => ADP + CTP + L-glutamate + 2 H+ + phosphate | cytosol | 6.3.4.2 | 1221252.3.771_19.peg | -
dihydoorotic acid dehydrogenase (quinone8) | (S)-dihydroorotate + Ubiquinone-8 => Orotate + Ubiquinol-8 | cytosol | 1.3.5.2 | 1221252.3.2009_7.peg | -
Orotidine-5-phosphate pyrophosphate phosphoribosyltransferase | Orotate + 5-Phospho-alpha-D-ribose 1-diphosphate => Orotidine 5-phosphate + Diphosphate | cytosol | 2.4.2.10 | 1221252.3.3195_13.peg | -
Orotidine-5-Phosphate Decarboxylase | H+ + Orotidine 5-phosphate => CO2 + UMP | cytosol | 4.1.1.23 | 1221252.3.2611_14.peg | -
dihydroorotic acid (menaquinone-8) | (S)-dihydroorotate + Menaquinone 8 => Menaquinol 8 + Orotate | cytosol | 1.3.5.2 | 1221252.3.2009_7.peg | -
yUMP synthetase | alpha-D-Ribose 5-phosphate + uracil <=> H2O + Pseudouridine 5-phosphate | cytosol | 4.2.1.70 | (B748_RS0104120 and (B748_RS0118615 or B748_RS0110820)) or (B748_RS0103675 and B748_RS0105180 and unknown gene and (B748_RS0103155 or B748_RS0119450) and B748_RS0105040 and unknown gene) | -

Genes: 1221252.3.2038_5.peg, 1221252.3.2771_1.peg, 1221252.3.2772_4.peg, 1221252.3.771_19.peg, 1221252.3.2009_7.peg, 1221252.3.1409_6.peg, 1221252.3.2037_6.peg, 1221252.3.2611_14.peg, 1221252.3.3195_13.peg, B748_RS0104120, B748_RS0118615, B748_RS0110820, B748_RS0103675, B748_RS0105180, B748_RS0103155, B748_RS0119450, B748_RS0105040